# Thiamine metabolism - Chlamydia trachomatis L2c
KEGG pathway cto00730
Organism: Chlamydia trachomatis L2c (Prokaryotes > Bacteria > Chlamydiota > Chlamydia)
The steps and any description are KEGG's general ones. This genome's genes are matched to them by orthology.
Class: Metabolism > Metabolism of cofactors and vitamins

[Reactions]
Thiamin diphosphate => Thiamin triphosphate. Thiamin diphosphate + ADP <=> Thiamin triphosphate + AMP (R11319, EC 2.7.4.3). Catalysed by adenylate kinase: CTL2C_463.
D-Glyceraldehyde 3-phosphate + Pyruvate => 1-Deoxy-D-xylulose 5-phosphate. Pyruvate + D-Glyceraldehyde 3-phosphate <=> 1-Deoxy-D-xylulose 5-phosphate + CO2 (R05636, EC 2.2.1.7). Catalysed by 1-deoxy-D-xylulose-5-phosphate synthase: dxs (CTL2C_459).
[Enzyme]-cysteine + L-Cysteine => [Enzyme]-S-sulfanylcysteine. [Enzyme]-cysteine + L-Cysteine <=> [Enzyme]-S-sulfanylcysteine + L-Alanine (R07460, EC 2.8.1.7). Catalysed by cysteine desulfurase: CTL2C_140, CTL2C_610.
